Organism: Homo sapiens
Category: Metabolite Pathway / Metabolic

Description:
A triglyceride (TG, triacylglycerol, TAG, or triacylglyceride) is an ester derived from glycerol and three fatty acids. Triglycerides are the main constituents of body fat in humans and other animals, as well as vegetable fat. They are also present in the blood to enable the bidirectional transference of adipose fat and blood glucose from the liver, and are a major component of human skin oils. (Wikipedia) De novo biosynthesis of triglycerides is also known as the phosphatidic acid pathway, and it is mainly associated with the liver and adipose tissue. All membrane-localized enzymes are coloured dark green in the image. First, dihydroxyacetone phosphate (or glycerone phosphate) from glycolysis is used by the cytosolic enzyme glycerol-3-phosphate dehydrogenase [NAD(+)] to synthesize sn-glycerol 3-phosphate. Second, the mitochondrial outer membrane enzyme glycerol-3-phosphate acyltransferase esterifies an acyl-group to the sn-1 position of sn-glycerol 3-phosphate to form 1-acyl-sn-glycerol 3-phosphate (lysophosphatidic acid or LPA). The next three steps are localized to the endoplasmic reticulum membrane. The enzyme 1-acyl-sn-glycerol-3-phosphate acyltransferase converts LPA into phosphatidic acid (1,2-diacyl-sn-glycerol 3-phosphate) by esterifying an acyl-group to the sn-2 position of the glycerol backbone. Next, magnesium-dependent phosphatidate phosphatase catalyzes the conversion of phosphatidic acid into diacylglycerol. Last, the enzyme diacylglycerol O-acyltransferase synthesizes triacylglycerol from diacylglycerol and a fatty acyl-CoA.

Proteins:
Glycerol-3-phosphate acyltransferase 1, mitochondrial (GPAM, Q9HCL2); Glycerol-3-phosphate dehydrogenase [NAD(+)], cytoplasmic (GPD1, P21695); 1-acyl-sn-glycerol-3-phosphate acyltransferase alpha (AGPAT1, Q99943); Diacylglycerol O-acyltransferase 1 (DGAT1, O75907); Phosphatidate phosphatase LPIN1 (LPIN1, Q14693)

Metabolites:
Coenzyme A; DG(21:0/i-13:0/0:0); Dihydroxyacetone phosphate; Glycerol 3-phosphate; Heneicosanoyl-CoA; Heptadecanoyl-CoA; Hydrogen Ion; Isotridecanoyl-CoA; LPA(21:0/0:0); NAD; NADH; PA(21:0/i-13:0); Phosphate; TG(21:0/i-13:0/17:0); Water

Reactions:
1. NADH + Dihydroxyacetone phosphate + Hydrogen Ion => NAD + Glycerol 3-phosphate; catalysed by Glycerol-3-phosphate dehydrogenase [NAD(+)], cytoplasmic (GPD1)
2. Heneicosanoyl-CoA + Glycerol 3-phosphate => Coenzyme A + LPA(21:0/0:0); catalysed by Glycerol-3-phosphate acyltransferase 1, mitochondrial (GPAM)
3. LPA(21:0/0:0) + Isotridecanoyl-CoA => Coenzyme A + PA(21:0/i-13:0); catalysed by 1-acyl-sn-glycerol-3-phosphate acyltransferase alpha (AGPAT1)
4. PA(21:0/i-13:0) + Water => Phosphate + DG(21:0/i-13:0/0:0); catalysed by Phosphatidate phosphatase LPIN1 (LPIN1)
5. Heptadecanoyl-CoA + DG(21:0/i-13:0/0:0) => Coenzyme A + TG(21:0/i-13:0/17:0); catalysed by Diacylglycerol O-acyltransferase 1 (DGAT1)

Linked pathways:
Glycolysis via Dihydroxyacetone phosphate

References:
PMID 18238778, PMID 21873652, PMID 16214399, PMID 8944226, PMID 24549054, PMID 7772607, PMID 14702039, PMID 17974005

Pathway: De Novo Triacylglycerol Biosynthesis TG(21:0/i-13:0/17:0) (SMP0035698, PW036600)